One subsystem of AGORA2 Curtobacterium flaccumfaciens UCD AKU, a genome-scale metabolic model of Curtobacterium flaccumfaciens UCD AKU, version 2.01: 11 reactions and 18 genes.

1. L-arabinitol:NADP oxidoreductase, EC 1.1.1.21
   L-arabinitol + NADP+ ⇌ L-arabinose + H+ + NADPH  (cytosol)
   Genes: g.31863.CDS.2836 or g.31863.CDS.3007 or g.31863.CDS.910 or g.31863.CDS.2567 or g.31863.CDS.350
   MetaNetX MNXR757

2. L-arabinose isomerase, EC 5.3.1.4
   L-arabinose ⇌ L-Ribulose  (cytosol)
   Genes: g.31863.CDS.1394 or g.31863.CDS.1231
   MetaNetX MNXR5440

3. D ribose aldose ketose isomerase
   D-ribose ⇌ D-ribulose  (cytosol)
   Genes: g.31863.CDS.2607
   MetaNetX MNXR71594

4. glucuronate isomerase (D-glucuronate), EC 5.3.1.12
   D-glucuronate ⇌ D-Fructuronate  (cytosol)
   Genes: g.31863.CDS.2702
   MetaNetX MNXR2849

5. Mannonate oxidoreductase, EC 1.1.1.57
   D-Mannonate + NAD+ ⇌ D-Fructuronate + H+ + NADH  (cytosol)
   Genes: g.31863.CDS.2301
   MetaNetX MNXR3421

6. glucuronate isomerase (D-galacturonate), EC 5.3.1.12
   D-Galacturonate ⇌ D-Tagaturonate  (cytosol)
   Genes: g.31863.CDS.2702
   MetaNetX MNXR84894

7. L-ribulose-5-phosphate 3-epimerase, EC 5.1.3.22, 5.-.-.-
   L-Ribulose 5-phosphate ⇌ L-Xylulose 5-phosphate  (cytosol)
   Genes: 1292022.3.113_38.peg
   MetaNetX MNXR5347

8. L-ribulose-phosphate 4-epimerase, EC 5.1.3.4
   L-Ribulose 5-phosphate ⇌ D-xylulose 5-phosphate(2-)  (cytosol)
   Genes: g.31863.CDS.1781
   MetaNetX MNXR4588

9. Rhamnulose-1-phosphate aldolase (xylulose-1-phosphate), EC 4.1.2.19
   L-Xylulose 1-phosphate → Dihydroxyacetone phosphate + glycolaldehyde  (cytosol)
   Genes: g.31863.CDS.124
   MetaNetX MNXR55400

10. UDPglucoseNAD+ oxidoreductase, EC 1.1.1.22
   H2O + 2 NAD+ + UDPglucose ⇌ 3 H+ + 2 NADH + UDP-D-glucuronate  (cytosol)
   Genes: g.31863.CDS.1262 or g.31863.CDS.2520
   MetaNetX MNXR70030

11. xylose isomerase, EC 5.3.1.5
   aldehydo-D-xylose ⇌ D-xylulose  (cytosol)
   Genes: g.31863.CDS.2172 or (g.31863.CDS.421 or g.31863.CDS.861)
   MetaNetX MNXR93714

Genes: g.31863.CDS.2836, g.31863.CDS.3007, g.31863.CDS.910, g.31863.CDS.2567, g.31863.CDS.350, g.31863.CDS.1394, g.31863.CDS.1231, g.31863.CDS.2607, g.31863.CDS.2702, g.31863.CDS.2301, 1292022.3.113_38.peg, g.31863.CDS.1781, g.31863.CDS.124, g.31863.CDS.1262, g.31863.CDS.2520, g.31863.CDS.2172, g.31863.CDS.421, g.31863.CDS.861

Subsystem: Pentose and glucuronate interconversions